Fatty acid biosynthesis in Chlorobium phaeobacteroides (strain DSM 266)
Subsystem of Path2Models BMID000000140762, a genome-scale metabolic model of Chlorobium phaeobacteroides (strain DSM 266). It holds 44 reactions and 18 genes.
The model assigns no subsystems; reactions are grouped by the KEGG pathway of their KEGG reaction, so a group may be only a fragment of its pathway. Arrows are two-way because the pipeline did not curate directions.

reaction | equation | compartment | EC | gene rule | PMID
MNXR1844_i: Butyryl-[acyl-carrier protein]:malonyl-CoA C-acyltransferase(decarboxylating, oxoacyl- and enoyl-reducing and thioester-hydrolysing) | H(+) + But-2-enoyl-[acyl-carrier protein] + NADPH ⇌ Butyryl-[acp] + NADP(+) | intracellular | 1.3.1.10 | Cpha266_1101 or Cpha266_0679 | -
MNXR36125_i: butyryl-[acyl-carrier protein]:malonyl-[acyl-carrier-protein] C-acyltransferase (decarboxylating) | CO(2) + 3-Oxohexanoyl-[acp] + holo-[acyl-carrier protein] ⇌ carboxyacetyl-[acyl-carrier protein] + Butyryl-[acp] | intracellular | 2.3.1.179, 2.3.1.180, 2.3.1.41, 2.3.1.85, 2.3.1.86 | Cpha266_2494 | -
MNXR1843_i: Butyryl-[acyl-carrier protein]:malonyl-CoA C-acyltransferase(decarboxylating, oxoacyl- and enoyl-reducing) | H(+) + NADH(2-) + But-2-enoyl-[acyl-carrier protein] ⇌ Butyryl-[acp] + NAD(+) | intracellular | 1.3.1.9, 2.3.1.86 | Cpha266_0679 or Cpha266_1101 | -
MNXR1839_i: R07765 | H(+) + NADH(2-) + (2E)-Octadecenoyl-[acp] ⇌ Octadecanoyl-[acyl-carrier protein] + NAD(+) | intracellular | 1.3.1.93 | Cpha266_0679 | -
MNXR1835_i: Hexadecanoyl-[acyl-carrier protein]:malonyl-CoA C-acyltransferase(decarboxylating, oxoacyl- and enoyl-reducing) | H(+) + NADH(2-) + trans-Hexadec-2-enoyl-[acp] ⇌ NAD(+) + palmitoyl-[acyl-carrier protein] | intracellular | 1.3.1.9, 2.3.1.86 | Cpha266_0679 or Cpha266_1101 | -
MNXR1836_i: Hexadecanoyl-[acyl-carrier protein:malonyl-CoA C-acyltransferase(decarboxylating, oxoacyl- and enoyl-reducing and thioester-hydrolysing) | H(+) + trans-Hexadec-2-enoyl-[acp] + NADPH ⇌ NADP(+) + palmitoyl-[acyl-carrier protein] | intracellular | 1.3.1.10, 2.3.1.85 | Cpha266_1101 or Cpha266_0679 | -
MNXR36453_i: R07762 | CO(2) + 3-Oxostearoyl-[acp] + holo-[acyl-carrier protein] ⇌ carboxyacetyl-[acyl-carrier protein] + palmitoyl-[acyl-carrier protein] | intracellular | 2.3.1.179, 2.3.1.199, 2.3.1.41 | Cpha266_2494 | -
MNXR36022_i: Acyl-[acyl-carrier-protein]:malonyl-[acyl-carrier-protein] C-acyltransferase (decarboxylating) | acetyl-[acyl-carrier protein] + carboxyacetyl-[acyl-carrier protein] ⇌ acetoacetyl-[acyl-carrier protein] + CO(2) + holo-[acyl-carrier protein] | intracellular | 2.3.1.179, 2.3.1.180, 2.3.1.41, 2.3.1.85, 2.3.1.86 | Cpha266_2490 or Cpha266_2494 | -
MNXR35617_i: acetyl-CoA:[acyl-carrier-protein] S-acetyltransferase | CoA + acetyl-[acyl-carrier protein] ⇌ acetyl-CoA(4-) + holo-[acyl-carrier protein] | intracellular | 2.3.1.179, 2.3.1.180, 2.3.1.38, 2.3.1.41, 2.3.1.85, 2.3.1.86 | Cpha266_2490 | -
MNXR36129_i: Tetradecanoyl-[acyl-carrier protein]:malonyl-[acyl-carrier-protein] C-acyltransferase (decarboxylating) | CO(2) + 3-oxopalmitoyl-[acyl-carrier protein] + holo-[acyl-carrier protein] ⇌ carboxyacetyl-[acyl-carrier protein] + myristoyl-[acyl-carrier protein] | intracellular | 2.3.1.179, 2.3.1.180, 2.3.1.41, 2.3.1.85, 2.3.1.86 | Cpha266_2494 | -
MNXR54913_i: dodecanoyl-[acyl-carrier-protein]:malonyl-[acyl-carrier-protein] C-acyltransferase (decarboxylating) | CO(2) + 3-Oxotetradecanoyl-[acp] + holo-[acyl-carrier protein] ⇌ carboxyacetyl-[acyl-carrier protein] + a dodecanoyl-[acp] | intracellular | 2.3.1.179, 2.3.1.180, 2.3.1.41, 2.3.1.85, 2.3.1.86 | Cpha266_2494 | -
MNXR55309_i: Dodecanoyl-[acyl-carrier protein]: malonyl-CoA C-acyltransferase(decarboxylating, oxoacyl- and enoyl-reducing and thioester-hydrolysing) | H(+) + trans-Dodec-2-enoyl-[acp] + NADPH ⇌ NADP(+) + a dodecanoyl-[acp] | intracellular | 1.3.1.10, 2.3.1.85 | Cpha266_1101 or Cpha266_0679 | -
MNXR55308_i: Dodecanoyl-[acyl-carrier protein]:malonyl-CoA C-acyltransferase(decarboxylating, oxoacyl- and enoyl-reducing) | H(+) + NADH(2-) + trans-Dodec-2-enoyl-[acp] ⇌ a dodecanoyl-[acp] + NAD(+) | intracellular | 1.3.1.9, 2.3.1.86 | Cpha266_0679 or Cpha266_1101 | -
MNXR36855_i: Dodecanoyl-[acyl-carrier-protein] hydrolase | H2O + a dodecanoyl-[acp] ⇌ H(+) + laurate + holo-[acyl-carrier protein] | intracellular | 3.1.2.14, 3.1.2.21 | - | -
MNXR36128_i: Decanoyl-[acyl-carrier protein]:malonyl-[acyl-carrier-protein] C-acyltransferase (decarboxylating) | CO(2) + 3-Oxododecanoyl-[acp] + holo-[acyl-carrier protein] ⇌ decanoyl-[acyl-carrier protein] + carboxyacetyl-[acyl-carrier protein] | intracellular | 2.3.1.179, 2.3.1.180, 2.3.1.41, 2.3.1.85, 2.3.1.86 | Cpha266_2494 | -
MNXR1826_i: Decanoyl-[acyl-carrier protein]:malonyl-CoA C-acyltransferase(decarboxylating, oxoacyl- and enoyl-reducing and thioester-hydrolysing) | H(+) + trans-Dec-2-enoyl-[acp] + NADPH ⇌ decanoyl-[acyl-carrier protein] + NADP(+) | intracellular | 1.3.1.10, 2.3.1.85 | Cpha266_1101 or Cpha266_0679 | -
MNXR1825_i: Decanoyl-[acyl-carrier protein]:malonyl-CoA C-acyltransferase(decarboxylating, oxoacyl- and enoyl-reducing) | H(+) + NADH(2-) + trans-Dec-2-enoyl-[acp] ⇌ decanoyl-[acyl-carrier protein] + NAD(+) | intracellular | 1.3.1.9, 2.3.1.86 | Cpha266_0679 or Cpha266_1101 | -
MNXR1831_i: Tetradecanoyl-[acyl-carrier protein]:malonyl-CoA C-acyltransferase(decarboxylating, oxoacyl- and enoyl-reducing) | H(+) + NADH(2-) + trans-Tetradec-2-enoyl-[acp] ⇌ myristoyl-[acyl-carrier protein] + NAD(+) | intracellular | 1.3.1.9, 2.3.1.86 | Cpha266_0679 or Cpha266_1101 | -
MNXR1832_i: Tetradecanoyl-[acyl-carrier protein]:malonyl-CoA C-acyltransferase(decarboxylating, oxoacyl- and enoyl-reducing and thioester-hydrolysing) | H(+) + trans-Tetradec-2-enoyl-[acp] + NADPH ⇌ NADP(+) + myristoyl-[acyl-carrier protein] | intracellular | 1.3.1.10, 2.3.1.85 | Cpha266_1101 or Cpha266_0679 | -
MNXR1848_i: Octanoyl-[acyl-carrier protein]:malonyl-CoA C-acyltransferase(decarboxylating, oxoacyl- and enoyl-reducing and thioester-hydrolysing) | H(+) + trans-Oct-2-enoyl-[acp] + NADPH ⇌ NADP(+) + octanoyl-[acyl-carrier protein] | intracellular | 1.3.1.10, 2.3.1.85 | Cpha266_1101 or Cpha266_0679 | -
MNXR1846_i: Hexanoyl-[acyl-carrier protein]:oxoacyl- and enoyl-reducing and thioester-hydrolysing) | H(+) + trans-Hex-2-enoyl-[acp] + NADPH ⇌ Hexanoyl-[acp] + NADP(+) | intracellular | 1.3.1.10, 2.3.1.85 | Cpha266_1101 or Cpha266_0679 | -
MNXR36126_i: hexanoyl-[acyl-carrier protein]:malonyl-[acyl-carrier-protein] C-acyltransferase (decarboxylating) | CO(2) + 3-Oxooctanoyl-[acp] + holo-[acyl-carrier protein] ⇌ carboxyacetyl-[acyl-carrier protein] + Hexanoyl-[acp] | intracellular | 2.3.1.179, 2.3.1.180, 2.3.1.41, 2.3.1.85, 2.3.1.86 | Cpha266_2494 | -
MNXR1845_i: Hexanoyl-[acyl-carrier protein]:malonyl-CoA C-acyltransferase(decarboxylating, oxoacyl- and enoyl-reducing) | H(+) + NADH(2-) + trans-Hex-2-enoyl-[acp] ⇌ Hexanoyl-[acp] + NAD(+) | intracellular | 1.3.1.9, 2.3.1.86 | Cpha266_0679 or Cpha266_1101 | -
MNXR1847_i: Octanoyl-[acyl-carrier protein]:malonyl-CoA C-acyltransferase(decarboxylating, oxoacyl- and enoyl-reducing) | H(+) + NADH(2-) + trans-Oct-2-enoyl-[acp] ⇌ NAD(+) + octanoyl-[acyl-carrier protein] | intracellular | 1.3.1.9, 2.3.1.86 | Cpha266_0679 or Cpha266_1101 | -
MNXR36127_i: Octanoyl-[acyl-carrier protein]:malonyl-[acyl-carrier-protein] C-acyltransferase (decarboxylating) | CO(2) + 3-Oxodecanoyl-[acp] + holo-[acyl-carrier protein] ⇌ carboxyacetyl-[acyl-carrier protein] + octanoyl-[acyl-carrier protein] | intracellular | 2.3.1.179, 2.3.1.180, 2.3.1.41, 2.3.1.85, 2.3.1.86 | Cpha266_2494 | -
MNXR35619_i: Malonyl-CoA:[acyl-carrier-protein] S-malonyltransferase | CoA + carboxyacetyl-[acyl-carrier protein] ⇌ malonyl-CoA(5-) + holo-[acyl-carrier protein] | intracellular | 2.3.1.0, 2.3.1.39, 2.3.1.85, 2.3.1.86 | Cpha266_2491 | -
MNXR358_i: Acetyl-CoA:carbon-dioxide ligase (ADP-forming) | H(+) + malonyl-CoA(5-) + ADP + phosphate ⇌ acetyl-CoA(4-) + ATP + bicarbonate | intracellular | 6.4.1.2 | Cpha266_0235 or Cpha266_0236 or Cpha266_0239 or Cpha266_2032 | -
MNXR192_i: R07763 | H(+) + 3-Oxostearoyl-[acp] + NADPH ⇌ 3-Hydroxyoctadecanoyl-[acp] + NADP(+) | intracellular | 1.1.1.100 | Cpha266_0435 or Cpha266_1050 or Cpha266_1102 or Cpha266_1763 or Cpha266_2492 | -
MNXR148_i: R07764 | H2O + (2E)-Octadecenoyl-[acp] ⇌ 3-Hydroxyoctadecanoyl-[acp] | intracellular | 4.2.1.134 | Cpha266_1106 | -
MNXR190_i: (3R)-3-Hydroxypalmitoyl-[acyl-carrier-protein]:NADP+ oxidoreductase | H(+) + 3-oxopalmitoyl-[acyl-carrier protein] + NADPH ⇌ (3R)-3-Hydroxypalmitoyl-[acyl-carrier protein] + NADP(+) | intracellular | 1.1.1.100, 2.3.1.85, 2.3.1.86 | Cpha266_0435 or Cpha266_1050 or Cpha266_1102 or Cpha266_1763 or Cpha266_2492 | -
MNXR146_i: (3R)-3-Hydroxypalmitoyl-[acyl-carrier-protein] hydro-lyase | H2O + trans-Hexadec-2-enoyl-[acp] ⇌ (3R)-3-Hydroxypalmitoyl-[acyl-carrier protein] | intracellular | 2.3.1.85, 2.3.1.86, 4.2.1.59, 4.2.1.61 | Cpha266_0541 or Cpha266_1106 | -
MNXR188_i: (3R)-3-Hydroxytetradecanoyl-[acyl-carrier-protein]:NADP+ oxidoreductase | H(+) + 3-Oxotetradecanoyl-[acp] + NADPH ⇌ (3R)-3-Hydroxytetradecanoyl-[acyl-carrier protein] + NADP(+) | intracellular | 1.1.1.100, 2.3.1.85, 2.3.1.86 | Cpha266_0435 or Cpha266_1050 or Cpha266_1102 or Cpha266_1763 or Cpha266_2492 | -
MNXR144_i: (3R)-3-Hydroxypalmitoyl-[acyl-carrier-protein] hydro-lyase | H2O + trans-Tetradec-2-enoyl-[acp] ⇌ (3R)-3-Hydroxytetradecanoyl-[acyl-carrier protein] | intracellular | 2.3.1.85, 2.3.1.86, 4.2.1.59, 4.2.1.61 | Cpha266_0541 or Cpha266_1106 | -
MNXR186_i: (3R)-3-Hydroxydodecanoyl-[acyl-carrier-protein]:NADP+ oxidoreductase | H(+) + 3-Oxododecanoyl-[acp] + NADPH ⇌ (R)-3-Hydroxydodecanoyl-[acp] + NADP(+) | intracellular | 1.1.1.100, 2.3.1.85, 2.3.1.86 | Cpha266_0435 or Cpha266_1050 or Cpha266_1102 or Cpha266_1763 or Cpha266_2492 | -
MNXR142_i: (3R)-3-Hydroxybutanoyl-[acyl-carrier-protein] hydro-lyase | H2O + trans-Dodec-2-enoyl-[acp] ⇌ (R)-3-Hydroxydodecanoyl-[acp] | intracellular | 2.3.1.85, 2.3.1.86, 4.2.1.58, 4.2.1.59, 4.2.1.60, 4.2.1.61 | Cpha266_0541 or Cpha266_1106 | -
MNXR185_i: (3R)-3-Hydroxydecanoyl-[acyl-carrier-protein]:NADP+ oxidoreductase | H(+) + 3-Oxodecanoyl-[acp] + NADPH ⇌ (3R)-3-Hydroxydecanoyl-[acyl-carrier protein] + NADP(+) | intracellular | 1.1.1.100, 2.3.1.85, 2.3.1.86 | Cpha266_0435 or Cpha266_1050 or Cpha266_1102 or Cpha266_1763 or Cpha266_2492 | -
MNXR141_i: (3R)-3-Hydroxybutanoyl-[acyl-carrier-protein] hydro-lyase | H2O + trans-Dec-2-enoyl-[acp] ⇌ (3R)-3-Hydroxydecanoyl-[acyl-carrier protein] | intracellular | 2.3.1.85, 2.3.1.86, 4.2.1.58, 4.2.1.59, 4.2.1.60, 4.2.1.61 | Cpha266_0541 or Cpha266_1106 | -
MNXR196_i: (3R)-3-Hydroxyoctanoyl-[acyl-carrier-protein]:NADP+ oxidoreductase | H(+) + 3-Oxooctanoyl-[acp] + NADPH ⇌ (3R)-3-Hydroxyoctanoyl-[acyl-carrier protein] + NADP(+) | intracellular | 1.1.1.100, 2.3.1.85, 2.3.1.86 | Cpha266_0435 or Cpha266_1050 or Cpha266_1102 or Cpha266_1763 or Cpha266_2492 | -
MNXR152_i: (3R)-3-Hydroxybutanoyl-[acyl-carrier-protein] hydro-lyase | H2O + trans-Oct-2-enoyl-[acp] ⇌ (3R)-3-Hydroxyoctanoyl-[acyl-carrier protein] | intracellular | 2.3.1.85, 2.3.1.86, 4.2.1.58, 4.2.1.59, 4.2.1.61 | Cpha266_0541 or Cpha266_1106 | -
MNXR195_i: (3R)-3-Hydroxyhexanoyl-[acyl-carrier-protein]:NADP+ oxidoreductase | H(+) + 3-Oxohexanoyl-[acp] + NADPH ⇌ (R)-3-Hydroxyhexanoyl-[acp] + NADP(+) | intracellular | 1.1.1.100, 2.3.1.85, 2.3.1.86 | Cpha266_0435 or Cpha266_1050 or Cpha266_1102 or Cpha266_1763 or Cpha266_2492 | -
MNXR151_i: (3R)-3-Hydroxybutanoyl-[acyl-carrier-protein] hydro-lyase | H2O + trans-Hex-2-enoyl-[acp] ⇌ (R)-3-Hydroxyhexanoyl-[acp] | intracellular | 2.3.1.85, 2.3.1.86, 4.2.1.58, 4.2.1.59 | Cpha266_0541 or Cpha266_1106 | -
MNXR15709_i: (3R)-3-Hydroxybutanoyl-[acyl-carrier protein]:NADP+ oxidoreductase | H(+) + acetoacetyl-[acyl-carrier protein] + NADPH ⇌ NADP(+) + (3R)-3-Hydroxybutanoyl-[acyl-carrier protein] | intracellular | 1.1.1.100, 2.3.1.85, 2.3.1.86 | Cpha266_0435 or Cpha266_1050 or Cpha266_1102 or Cpha266_1763 or Cpha266_2492 | -
MNXR7646_i: (3R)-3-Hydroxybutanoyl-[acyl-carrier-protein] hydro-lyase | H2O + But-2-enoyl-[acyl-carrier protein] ⇌ (3R)-3-Hydroxybutanoyl-[acyl-carrier protein] | intracellular | 4.2.1.58, 4.2.1.59 | Cpha266_0541 or Cpha266_1106 | -
MNXR2003_i: Palmitate:CoA ligase (AMP-forming) | diphosphate(3-) + AMP + palmitoyl-CoA ⇌ palmitate + CoA + ATP | intracellular | 6.2.1.12, 6.2.1.3 | Cpha266_1519 or Cpha266_2588 | -